bin26.mdl (vicru93/Community-scale-metabolic-modelling-in-AD): Valine, leucine and isoleucine biosynthesis
Organism: an organism or community that the file does not name
13 reactions and 24 genes.
The model file names no subsystems; reactions are grouped by the subsystem or pathway that their identifiers have in BiGG, VMH, KEGG or MetaCyc, so a group may be only a fragment of its pathway.

- 3-Isopropylmalate ⇌ H2O + 2-Isopropylmaleate in the cytosol. 3-Isopropylmalate hydro-lyase (EC 4.2.1.33), encoded by bin26.fa_assembly.RAST.CDS.605_mRNA and bin26.fa_assembly.RAST.CDS.1711_mRNA and bin26.fa_assembly.RAST.CDS.1712 and bin26.fa_assembly.RAST.CDS.1711 and bin26.fa_assembly.RAST.CDS.1712_mRNA and bin26.fa_assembly.RAST.CDS.605.
- 2-Isopropylmalate ⇌ H2O + 2-Isopropylmaleate in the cytosol. 2-Isopropylmalate hydro-lyase (EC 4.2.1.33), encoded by (bin26.fa_assembly.RAST.CDS.1711 and bin26.fa_assembly.RAST.CDS.1711_mRNA) or (bin26.fa_assembly.RAST.CDS.605_mRNA and bin26.fa_assembly.RAST.CDS.605 and bin26.fa_assembly.RAST.CDS.1712 and bin26.fa_assembly.RAST.CDS.1712_mRNA).
- NAD + 3-Isopropylmalate ⇌ NADH + H+ + 2-isopropyl-3-oxosuccinate in the cytosol. 3-Isopropylmalate:NAD+ oxidoreductase (EC 1.1.1.85), encoded by bin26.fa_assembly.RAST.CDS.910 and bin26.fa_assembly.RAST.CDS.1738_mRNA and bin26.fa_assembly.RAST.CDS.910_mRNA and bin26.fa_assembly.RAST.CDS.1738.
- H+ + 2-isopropyl-3-oxosuccinate → CO2 + 4MOP in the cytosol. 2-Oxo-4-methyl-3-carboxypentanoate decarboxylation, no gene assigned.
- NADH + CO2 + 2-Oxobutyrate ⇌ NAD + D-erythro-3-Methylmalate in the cytosol. (2R,3S)-3-methylmalate:NAD+ oxidoreductase (EC 1.1.1.85), encoded by bin26.fa_assembly.RAST.CDS.910 and bin26.fa_assembly.RAST.CDS.1738_mRNA and bin26.fa_assembly.RAST.CDS.910_mRNA and bin26.fa_assembly.RAST.CDS.1738.
- H2O + Pyruvate + Acetyl-CoA → CoA + H+ + D-Citramalate in the cytosol. rxn05109 (EC 2.3.1.182), encoded by bin26.fa_assembly.RAST.CDS.990 and bin26.fa_assembly.RAST.CDS.2479 and bin26.fa_assembly.RAST.CDS.990_mRNA and bin26.fa_assembly.RAST.CDS.2479_mRNA.
- Pyruvate + H+ + 2-Oxobutyrate → CO2 + 2-Aceto-2-hydroxybutanoate in the cytosol. pyruvate:2-oxobutanoate acetaldehydetransferase (decarboxylating) (EC 2.2.1.6), encoded by bin26.fa_assembly.RAST.CDS.3562_mRNA and bin26.fa_assembly.RAST.CDS.3563_mRNA and bin26.fa_assembly.RAST.CDS.3561_mRNA and bin26.fa_assembly.RAST.CDS.3563 and bin26.fa_assembly.RAST.CDS.3562 and bin26.fa_assembly.RAST.CDS.3561.
- 2-Aceto-2-hydroxybutanoate → (R)-3-Hydroxy-3-methyl-2-oxopentanoate in the cytosol. (S)-2-Aceto-2-hydroxybutanoate:NADP+ oxidoreductase (isomerizing) (EC 5.4.99.3, 1.1.1.86), no gene assigned.
- NADPH + H+ + (R)-3-Hydroxy-3-methyl-2-oxopentanoate → NADP + 2,3-Dihydroxy-3-methylvalerate in the cytosol. (R)-2,3-Dihydroxy-3-methylpentanoate:NADP+ oxidoreductase (isomerizing) (EC 1.1.1.86), no gene assigned.
- 2,3-Dihydroxy-3-methylvalerate → H2O + 3MOP in the cytosol. (R)-2,3-Dihydroxy-3-methylpentanoate hydro-lyase (EC 4.2.1.9), encoded by bin26.fa_assembly.RAST.CDS.828_mRNA and bin26.fa_assembly.RAST.CDS.828.
- 2 Pyruvate + H+ → CO2 + (2S)-2-hydroxy-2-methyl-3-oxobutanoate in the cytosol. pyruvate:pyruvate acetaldehydetransferase (decarboxylating) (EC 4.1.3.18, 2.2.1.6), encoded by bin26.fa_assembly.RAST.CDS.3562_mRNA and bin26.fa_assembly.RAST.CDS.3563_mRNA and bin26.fa_assembly.RAST.CDS.3561_mRNA and bin26.fa_assembly.RAST.CDS.3563 and bin26.fa_assembly.RAST.CDS.3562 and bin26.fa_assembly.RAST.CDS.3561.
- (2R)-2,3-dihydroxy-3-methylbutanoate → H2O + 3-Methyl-2-oxobutanoate in the cytosol. (R)-2,3-Dihydroxy-3-methylbutanoate hydro-lyase (EC 4.2.1.9), encoded by bin26.fa_assembly.RAST.CDS.828_mRNA and bin26.fa_assembly.RAST.CDS.828.
- H2O + Acetyl-CoA + 3-Methyl-2-oxobutanoate → CoA + H+ + 2-Isopropylmalate in the cytosol. acetyl-CoA:3-methyl-2-oxobutanoate C-acetyltransferase (thioester-hydrolysing, carboxymethyl-forming) (EC 2.3.3.13, 4.1.3.12), encoded by bin26.fa_assembly.RAST.CDS.581_mRNA and bin26.fa_assembly.RAST.CDS.581.